halo_metacyc_kegg (Halo-GEM): Biosynthesis of unsaturated fatty acids
Organism: an organism that the file does not name
6 reactions and 10 genes.

1. 3oxoacyl-acp synthase (c18:0) (R07762), EC 2.3.1.41, 2.3.1.179, 2.3.1.199, 2.3.1.-
   Malonyl-[acyl-carrier protein] + Hexadecanoyl-[acp] → Acyl-carrier protein + 3-Oxostearoyl-[acp] + CO2  (system)
   Genes: TD01GL000147 or TD01GL002265

2. 3oxoacyl-acp reductase (c18:0) (R07763), EC 1.1.1.100, 2.3.1.-
   3-Oxostearoyl-[acp] + NADPH + H+ ⇌ (R)-3-Hydroxyoctadecanoyl-[acp] + NADP+  (system)
   Genes: TD01GL001906 or TD01GL002267 or TD01GL002055 or TD01GL000777 or TD01GL000572

3. 3hydroxyacyl-acp dehydratase (c18:0) (R07764), EC 2.3.1.-, 4.2.1.-
   (R)-3-Hydroxyoctadecanoyl-[acp] ⇌ (2E)-Octadecenoyl-[acp] + H2O  (system)
   Genes: TD01GL000534

4. octadecanoyl-[acp]:NAD+ trans-2-oxidoreductase (R07765), EC 1.3.1.9, 1.3.1.-, 2.3.1.-
   (2E)-Octadecenoyl-[acp] + NADH + H+ ⇌ Octadecanoyl-[acyl-carrier protein] + NAD+  (system)
   Genes: TD01GL002067

5. rxn07725 (R07935), EC 4.2.1.-
   (3R,6Z,9Z,12Z,15Z,18Z,21Z)-3-Hydroxytetracosahexaenoyl-CoA ⇌ (2E,6Z,9Z,12Z,15Z,18Z,21Z)-Tetracosaheptaenoyl-CoA + H2O  (system)
   Genes: TD01GL001327

6. rxn07741 (R07951), EC 4.2.1.-
   (3R,6Z,9Z,12Z,15Z,18Z)-3-Hydroxytetracosapentaenoyl-CoA ⇌ (2E,6Z,9Z,12Z,15Z,18Z)-Tetracosahexaenoyl-CoA + H2O  (system)
   Genes: TD01GL001327

Genes: TD01GL000147, TD01GL002265, TD01GL001906, TD01GL002267, TD01GL002055, TD01GL000777, TD01GL000572, TD01GL000534, TD01GL002067, TD01GL001327